One subsystem of 1648923.37 (emmamglass/ProbioticsAndWomensHealth), a genome-scale metabolic model of Bacillus paralicheniformis: 41 reactions.
The model file names no subsystems; reactions are grouped by the subsystem or pathway that their identifiers have in BiGG, VMH, KEGG or MetaCyc, so a group may be only a fragment of its pathway.

1. Sulfite Reductase (methylmenaquinone)
   Sulfite [extracellular] + 3 methymenaquinol 7 [extracellular] <=> 3 methylmenaquinone 7 [cytosol] + 3 H2O [cytosol] + H2S [cytosol]

2. Tetrathionate Reductase
   Tetrathionate [extracellular] + methymenaquinol 7 [extracellular] <=> 2 H2S2O3 [cytosol] + methylmenaquinone 7 [cytosol]

3. Thiamine Transport Via Abc System, EC 7.6.2.p
   Thiamin [extracellular] + H2O [extracellular] + ATP [cytosol] => ADP [cytosol] + Phosphate [cytosol] + H+ [cytosol] + Thiamin [cytosol]

4. Pantothenate transport via diffusion (extracellular to periplasm)
   PAN [extracellular] <=> PAN [cytosol]

5. Biotin ABC transporter
   BIOT [extracellular] + H2O [extracellular] + ATP [cytosol] => ADP [cytosol] + Phosphate [cytosol] + H+ [cytosol] + BIOT [cytosol]

6. Cotransport of L-methionine and H+
   2 L-Methionine [extracellular] + 2 H+ [extracellular] <=> 2 L-Methionine [cytosol] + 2 H+ [cytosol]

7. Pyridoxine active transporter
   Pyridoxol [extracellular] + H2O [cytosol] + ATP [cytosol] => ADP [cytosol] + Phosphate [cytosol] + H+ [cytosol] + Pyridoxol [cytosol]

8. Mg2+-Importing Atpase, EC 3.6.3.2, 7.2.2.m
   H2O [extracellular] + ATP [cytosol] + Mg [extracellular] => ADP [cytosol] + Phosphate [cytosol] + H+ [cytosol] + Mg [cytosol]

9. Cotransport of L-leucine and H+
   2 L-Leucine [extracellular] + 2 H+ [extracellular] <=> 2 H+ [cytosol] + 2 L-Leucine [cytosol]

10. Folate Transport (Plasma Membrane)
   Folate [extracellular] <=> Folate [cytosol]

11. inosine transport via diffusion (extracellular to periplasm)
   Inosine [extracellular] <=> Inosine [cytosol]

12. sulfate transport via sodium symport
   Sulfate [extracellular] + 2 Na+ [extracellular] <=> 2 Na+ [cytosol] + Sulfate [cytosol]

13. Nicotinamide Transport
   Nicotinamide [extracellular] <=> Nicotinamide [cytosol]

14. Phosphate-Transporting Atpase, EC 3.6.3.27, 3.A.1.7.-, 7.3.2.1
   H2O [extracellular] + Phosphate [extracellular] + ATP [cytosol] => ADP [cytosol] + 2 Phosphate [cytosol] + H+ [cytosol]

15. Nonpolar-Amino-Acid-Transporting Atpase, EC 3.6.3.22
   L-Tryptophan [extracellular] + H2O [extracellular] + ATP [cytosol] => ADP [cytosol] + Phosphate [cytosol] + L-Tryptophan [cytosol] + H+ [cytosol]

16. Chloride/Proton Antiport
   2 Cl- [extracellular] + H+ [extracellular] <=> H+ [cytosol] + 2 Cl- [cytosol]

17. Riboflavin permease
   Riboflavin [extracellular] <=> Riboflavin [cytosol]

18. Cotransport of L-phenylalanine and H+
   2 L-Phenylalanine [extracellular] + 2 H+ [extracellular] <=> 2 L-Phenylalanine [cytosol] + 2 H+ [cytosol]

19. Trans-Rxnavi-26458.Ce.Brachyexp.Deoxyuridine_Deoxyuridine
   Deoxyuridine [extracellular] <=> Deoxyuridine [cytosol]

20. Abc-Type Manganese Permease Complex, EC 3.6.3.35, 3.A.1.15.-, 7.2.2.c
   Mn2+ [extracellular] + H2O [extracellular] + ATP [cytosol] <=> Mn2+ [cytosol] + ADP [cytosol] + Phosphate [cytosol] + H+ [cytosol]

21. Rxnbwi-115367.Ce
   Co2+ [extracellular] + H2O [extracellular] + ATP [cytosol] <=> ADP [cytosol] + Phosphate [cytosol] + H+ [cytosol] + Co2+ [cytosol]

22. Light_rxn_2
   3 ADP [cytosol] + 3 Phosphate [extracellular] + 14 H+ [extracellular] <=> 3 H2O [cytosol] + 3 ATP [cytosol] + 11 H+ [cytosol]

23. calcium efflux  via ABC system, EC 3.6.3.-, 3.6.3.8, 7.2.2.h
   H2O [extracellular] + ATP [cytosol] + Ca2+ [extracellular] <=> ADP [cytosol] + Phosphate [cytosol] + Ca2+ [cytosol] + H+ [cytosol]

24. Monosaccharide-Transporting Atpase, EC 3.6.3.17
   Thyminose [extracellular] + H2O [extracellular] + ATP [cytosol] => ADP [cytosol] + Phosphate [cytosol] + H+ [cytosol] + Thyminose [cytosol]

25. sulfate transport exchange via proton symport
   H+ [extracellular] + Sulfite [extracellular] <=> H+ [cytosol] + Sulfite [cytosol]

26. ATP phosphohydrolase (polar-amino-acid-importing), EC 3.6.3.21
   L-Tyrosine [extracellular] + H2O [extracellular] + ATP [cytosol] => ADP [cytosol] + Phosphate [cytosol] + H+ [cytosol] + L-Tyrosine [cytosol]

27. Light_rxn_1
   2 NADPH [cytosol] + O2 [cytosol] + 14 H+ [cytosol] => 2 H2O [extracellular] + 2 NADP [cytosol] + 12 H+ [extracellular]

28. Cotransport of L-glycine and H+
   2 Glycine [extracellular] + 2 H+ [extracellular] <=> 2 Glycine [cytosol] + 2 H+ [cytosol]

29. Cotransport of L-alanine and H+
   2 L-Alanine [extracellular] + 2 H+ [extracellular] <=> 2 L-Alanine [cytosol] + 2 H+ [cytosol]

30. Cotransport of L-histidine and H+
   2 H+ [extracellular] + 2 L-Histidine [extracellular] <=> 2 H+ [cytosol] + 2 L-Histidine [cytosol]

31. Cotransport of L-cysteine and H+
   2 H+ [extracellular] + 2 L-Cysteine [extracellular] <=> 2 H+ [cytosol] + 2 L-Cysteine [cytosol]

32. Cotransport of L-serine and H+
   2 L-Serine [extracellular] + 2 H+ [extracellular] <=> 2 L-Serine [cytosol] + 2 H+ [cytosol]

33. Trans-Rxnbwi-115362.Ce.Maizeexp.Asn_Asn
   L-Asparagine [extracellular] <=> L-Asparagine [cytosol]

34. D-Glucose Transport Via Pep:Pyr Pts
   D-Glucose [extracellular] + Phosphoenolpyruvate [cytosol] => Pyruvate [cytosol] + D-glucose-6-phosphate [cytosol]

35. L-Isoleucine Transport In Via Sodium Symport
   L-Isoleucine [extracellular] + Na+ [extracellular] <=> L-Isoleucine [cytosol] + Na+ [cytosol]

36. -
   L-Glutamate [extracellular] + L-Proline [extracellular] <=> L-Glutamate [cytosol] + L-Proline [cytosol]

37. aspartate-glutamate peroxisomal shuttle
   L-Glutamate [extracellular] + L-Aspartate [extracellular] <=> L-Glutamate [cytosol] + L-Aspartate [cytosol]

38. sodium independent glutamine/arginine exchange
   L-Arginine [extracellular] + L-Glutamine [extracellular] <=> L-Arginine [cytosol] + L-Glutamine [cytosol]

39. Trans-Rxnbwi-115637.Ce.Maizeexp.Thr_Thr
   H+ [extracellular] + L-Threonine [extracellular] <=> H+ [cytosol] + L-Threonine [cytosol]

40. L-Valine Transport In Via Sodium Symport
   L-Valine [extracellular] + Na+ [extracellular] <=> L-Valine [cytosol] + Na+ [cytosol]

41. Atp Phosphohydrolase (Polar-Amino-Acid-Importing), EC 3.6.3.21
   L-Lysine [extracellular] + H2O [extracellular] + ATP [cytosol] => ADP [cytosol] + Phosphate [cytosol] + L-Lysine [cytosol] + H+ [cytosol]

Subsystem: Transport